AGORA2 Escherichia coli P0299483 1: Bile acid metabolism
Organism: Escherichia coli P0299483 1
3 reactions.

- Cholate + NAD+ ⇌ 3alpha,12alpha-Dihydroxy-7-oxo-5beta-cholanate + H+ + NADH in the cytosol. 7-alpha-hydroxysteroid dehydrogenase, no gene assigned.
- Cholate [periplasm] + NAD+ [cytosol] ⇌ 3alpha,12alpha-Dihydroxy-7-oxo-5beta-cholanate [periplasm] + H+ [cytosol] + NADH [cytosol]. 7-alpha hydroxysteroid dehydrogenase, NAD+ dependent, cholate specific, periplasmatic, no gene assigned.
- chenodeoxycholate [periplasm] + NAD+ [cytosol] ⇌ 7-Dehydrochenodeoxycholate [periplasm] + H+ [cytosol] + NADH [cytosol]. 7-alpha hydroxysteroid dehydrogenase, NAD+ dependent, chenodeoxycholate specific, periplasmatic, no gene assigned.